One subsystem of AGORA2 Enterococcus faecalis ERV65, a genome-scale metabolic model of Enterococcus faecalis ERV65, version 2.01: 176 reactions and 61 genes (part 2 of 2).

- Glycerol 3-phosphate + H+ + fa1coa,Iso-C14:0 CoA Isotetradecanoyl-CoA → 1-isotetradecanoyl-sn-glycerol 3-phosphate (12-methyl-tridecanoyl, iso-C14) + CoA in the cytosol. isotetradecanoyl-glycerol-3-phosphate O-acyltransferase (EC 2.3.1.15), encoded by WP_002382346.1 or (HMPREF1337_RS10885 and HMPREF1337_RS13780).
- 1-isotetradecanoyl-sn-glycerol 3-phosphate (12-methyl-tridecanoyl, iso-C14) + fa1coa,Iso-C14:0 CoA Isotetradecanoyl-CoA → CoA + H+ + 1,2-diisotetradecanoyl-sn-glycerol 3-phosphate (12-methyl-tridecanoyl, iso-C14) in the cytosol. isotetradecanoyl-1-acylglycerol-3-phosphate O-acyltransferase (EC 2.3.1.51), encoded by WP_002367188.1 or HMPREF1337_RS12365.
- CTP + H+ + 1,2-diisotetradecanoyl-sn-glycerol 3-phosphate (12-methyl-tridecanoyl, iso-C14) → CDP-1,2-diisotetradecanoylglycerol (12-methyl-tridecanoyl, iso-C14) + Diphosphate in the cytosol. isotetradecanoyl-phosphatidate cytidylyltransferase (EC 2.7.7.41), encoded by HMPREF1337_RS05545 or WP_002359680.1.
- CDP-1,2-diisotetradecanoylglycerol (12-methyl-tridecanoyl, iso-C14) + Glycerol 3-phosphate → CMP + H+ + Phosphatidylglycerophosphate (12-methyltridecanoyl, iso-C14) in the cytosol. isotetradecanoyl-CDPdiacylglycerolsn-glycerol-3-phosphate 3-phosphatidyltransferase (EC 2.7.8.5), encoded by HMPREF1337_RS13960 or WP_002365382.1.
- H2O + Phosphatidylglycerophosphate (12-methyltridecanoyl, iso-C14) → Phosphatidylglycerol (12-methyltridecanoyl, iso-C14) + phosphate in the cytosol. isotetradecanoyl-Phosphatidylglycerophosphate phosphohydrolase (EC 3.1.3.27), encoded by WP_010710809.1.
- Glycerol 3-phosphate + H+ + fa3coa,Iso-C15:0 CoA Isopentadecanoyl-CoA → 1-isopentadecanoyl-sn-glycerol 3-phosphate (13-methyl-tetradecanoyl, iso-C15) + CoA in the cytosol. isopentadecanoyl-glycerol-3-phosphate O-acyltransferase (EC 2.3.1.15), encoded by WP_002382346.1 or (HMPREF1337_RS10885 and HMPREF1337_RS13780).
- 1-isopentadecanoyl-sn-glycerol 3-phosphate (13-methyl-tetradecanoyl, iso-C15) + fa3coa,Iso-C15:0 CoA Isopentadecanoyl-CoA → CoA + H+ + 1,2-diisopentadecanoyl-sn-glycerol 3-phosphate (13-methyl-tetradecanoyl, iso-C15) in the cytosol. isopentadecanoyl-1-acylglycerol-3-phosphate O-acyltransferase (EC 2.3.1.51), encoded by WP_002367188.1 or HMPREF1337_RS12365.
- CTP + H+ + 1,2-diisopentadecanoyl-sn-glycerol 3-phosphate (13-methyl-tetradecanoyl, iso-C15) → CDP-1,2-diisopentadecanoylglycerol (13-methyl-tetradecanoyl, iso-C15) + Diphosphate in the cytosol. isopentadecanoyl-phosphatidate cytidylyltransferase (EC 2.7.7.41), encoded by WP_002359680.1 or HMPREF1337_RS05545.
- CDP-1,2-diisopentadecanoylglycerol (13-methyl-tetradecanoyl, iso-C15) + Glycerol 3-phosphate → CMP + H+ + Phosphatidylglycerophosphate (13-methyltetradecanoyl, iso-C15) in the cytosol. isopentadecanoyl-CDPdiacylglycerolsn-glycerol-3-phosphate 3-phosphatidyltransferase (EC 2.7.8.5), encoded by HMPREF1337_RS13960 or WP_002365382.1.
- H2O + Phosphatidylglycerophosphate (13-methyltetradecanoyl, iso-C15) → Phosphatidylglycerol (13-methyltetradecanoyl, iso-C15) + phosphate in the cytosol. isopentadecanoyl-Phosphatidylglycerophosphate phosphohydrolase (EC 3.1.3.27), encoded by WP_010710809.1.
- Glycerol 3-phosphate + H+ + fa6coa,Iso-C16:0 CoA Isohexadecanoyl-CoA → 1-isohexadecanoyl-sn-glycerol 3-phosphate (14-methyl-pentadecanoyl, iso-C16) + CoA in the cytosol. isohexadecanoyl-glycerol-3-phosphate O-acyltransferase (EC 2.3.1.15), encoded by WP_002382346.1 or (HMPREF1337_RS10885 and HMPREF1337_RS13780).
- 1-isohexadecanoyl-sn-glycerol 3-phosphate (14-methyl-pentadecanoyl, iso-C16) + fa6coa,Iso-C16:0 CoA Isohexadecanoyl-CoA → CoA + H+ + 1,2-diisohexadecanoyl-sn-glycerol 3-phosphate (14-methyl-pentadecanoyl, iso-C16) in the cytosol. isohexadecanoyl-1-acylglycerol-3-phosphate O-acyltransferase (EC 2.3.1.51), encoded by HMPREF1337_RS12365 or WP_002367188.1.
- CTP + H+ + 1,2-diisohexadecanoyl-sn-glycerol 3-phosphate (14-methyl-pentadecanoyl, iso-C16) → CDP-1,2-diisohexadecanoylglycerol (14-methyl-pentadecanoyl, iso-C16) + Diphosphate in the cytosol. isohexadecanoyl-phosphatidate cytidylyltransferase (EC 2.7.7.41), encoded by HMPREF1337_RS05545 or WP_002359680.1.
- CDP-1,2-diisohexadecanoylglycerol (14-methyl-pentadecanoyl, iso-C16) + Glycerol 3-phosphate → CMP + H+ + Phosphatidylglycerophosphate (14-methylpentadecanoyl, iso-C16) in the cytosol. isohexadecanoyl-CDPdiacylglycerolsn-glycerol-3-phosphate 3-phosphatidyltransferase (EC 2.7.8.5), encoded by WP_002365382.1 or HMPREF1337_RS13960.
- H2O + Phosphatidylglycerophosphate (14-methylpentadecanoyl, iso-C16) → Phosphatidylglycerol (14-methylpentadecanoyl, iso-C16) + phosphate in the cytosol. isohexadecanoyl-Phosphatidylglycerophosphate phosphohydrolase (EC 3.1.3.27), encoded by WP_010710809.1.
- Glycerol 3-phosphate + fa11coa, Iso-C17:0 CoA Isoheptadecanoyl-CoA → 1-isoheptadecanoyl-sn-glycerol 3-phosphate (15-methyl-hexadecanoyl, iso-C17) + CoA in the cytosol. isoheptadecanoyl-glycerol-3-phosphate O-acyltransferase (EC 2.3.1.15), encoded by WP_002382346.1 or (HMPREF1337_RS10885 and HMPREF1337_RS13780).
- 1-isoheptadecanoyl-sn-glycerol 3-phosphate (15-methyl-hexadecanoyl, iso-C17) + fa11coa, Iso-C17:0 CoA Isoheptadecanoyl-CoA → CoA + 1,2-diisoheptadecanoyl-sn-glycerol 3-phosphate (15-methyl-hexadecanoyl, iso-C17) in the cytosol. isoheptadecanoyl-1-acylglycerol-3-phosphate O-acyltransferase (EC 2.3.1.51), encoded by WP_002367188.1 or HMPREF1337_RS12365.
- CTP + H+ + 1,2-diisoheptadecanoyl-sn-glycerol 3-phosphate (15-methyl-hexadecanoyl, iso-C17) → CDP-1,2-diisoheptadecanoylglycerol (15-methyl-hexadecanoyl, iso-C17) + Diphosphate in the cytosol. isoheptadecanoyl-phosphatidate cytidylyltransferase (EC 2.7.7.41), encoded by WP_002359680.1 or HMPREF1337_RS05545.
- CDP-1,2-diisoheptadecanoylglycerol (15-methyl-hexadecanoyl, iso-C17) + Glycerol 3-phosphate → CMP + H+ + Phosphatidylglycerophosphate (15-methyl-hexadecanoyl, iso-C17) in the cytosol. isoheptadecanoyl-CDPdiacylglycerolsn-glycerol-3-phosphate 3-phosphatidyltransferase (EC 2.7.8.5), encoded by HMPREF1337_RS13960 or WP_002365382.1.
- H2O + Phosphatidylglycerophosphate (15-methyl-hexadecanoyl, iso-C17) → Phosphatidylglycerol (15-methyl-hexadecanoyl, iso-C17) + phosphate in the cytosol. isoheptadecanoyl-Phosphatidylglycerophosphate phosphohydrolase (EC 3.1.3.27), encoded by WP_010710809.1.
- CDP-1,2-diisoheptadecanoylglycerol (15-methyl-hexadecanoyl, iso-C17) + L-serine → CMP + H+ + Phosphatidylserine (15-methyl-hexadecanoyl, iso-C17) in the cytosol. isoheptadecanoyl-CDPdiacylglycerol-serine O-phosphatidyltransferase (EC 2.7.8.8), no gene assigned.
- H+ + Phosphatidylserine (15-methyl-hexadecanoyl, iso-C17) → CO2 + Phosphatidylethanolamine (15-methyl-hexadecanoyl, iso-C17) in the cytosol. isoheptadecanoyl-phosphatidylserine decarboxylase (EC 4.1.1.65), no gene assigned.
- H2O + 1,2-diisoheptadecanoyl-sn-glycerol 3-phosphate (15-methyl-hexadecanoyl, iso-C17) → 1,2-Diisoheptadecanoyl-sn-glycerol + phosphate in the cytosol. isoheptadecanoyl-phosphatidic acid phosphatase (EC 3.1.3.4), no gene assigned.
- 1,2-Diisoheptadecanoyl-sn-glycerol + ATP → ADP + H+ + 1,2-diisoheptadecanoyl-sn-glycerol 3-phosphate (15-methyl-hexadecanoyl, iso-C17) in the cytosol. isoheptadecanoyl-Diacylglycerol kinase (EC 2.7.1.107), encoded by WP_002383001.1 or WP_002356498.1 or HMPREF1337_RS12695 or WP_002383476.1.
- CTP + Glycerol 3-phosphate + H+ → CDPglycerol + Diphosphate in the cytosol. glycerol-3-phosphate cytidylyltransferase (EC 2.7.7.39), encoded by HMPREF1337_RS16580 or WP_010715108.1.
- Glycerol 3-phosphate + NAD+ ⇌ Dihydroxyacetone phosphate + H+ + NADH in the cytosol. Glycerol-3-Phosphate Dehydrogenase (NAD) (EC 1.1.1.94), encoded by HMPREF1337_RS11385 or HMPREF1337_RS11385.
- Dihydroxyacetone phosphate + H2O → glycerone + phosphate in the cytosol. Alkaline Phosphatase (EC 3.1.3.1), encoded by WP_002361977.1 or HMPREF1337_RS09345 or WP_010715449.1.
- Glycerol 3-phosphate + NADP+ → Dihydroxyacetone phosphate + H+ + NADPH in the cytosol. glycerol-3-phosphate dehydrogenase (NADP) (EC 1.1.1.94), encoded by HMPREF1337_RS11385 or HMPREF1337_RS11385.
- Glycerol 3-phosphate + O2 → Dihydroxyacetone phosphate + Hydrogen peroxide in the cytosol. glycerol 3 phosphate oxidase (EC 1.1.3.21), encoded by HMPREF1337_RS19080 or WP_002379559.1.
- Glycerophosphodiester + H2O ⇌ Glycerol 3-phosphate + H+ + alcohol in the cytosol. Glycerophosphodiester glycerophosphohydrolase, encoded by WP_002382728.1.
- Acetyl-CoA + H2O + 2,3,4,5-Tetrahydrodipicolinate ⇌ N Acetyl L 2 amino 6 oxopimelate + CoA in the cytosol. apolipoprotein N acyl transferase (EC 2.3.1.-), encoded by 1134794.3.1455.peg.
- CTP + D-Fructose 6-phosphate ⇌ CDP + D-Fructose 1,6-bisphosphate + H+ in the cytosol. CTP:D-fructose-6-phosphate 1-phosphotransferase, encoded by HMPREF1337_RS07985.
- 1,2-Diacyl-sn-glycerol (didodecanoyl, n-C12:0) + ATP → ADP + H+ + 1,2-didodecanoyl-sn-glycerol 3-phosphate in the cytosol. diacylglycerol kinase (n-C12:0) (EC 2.7.1.107), encoded by WP_002383001.1 or WP_002356498.1 or HMPREF1337_RS12695 or WP_002383476.1.
- 1,2-Diacyl-sn-glycerol (ditetradecanoyl, n-C14:0) + ATP → ADP + H+ + 1,2-ditetradecanoyl-sn-glycerol 3-phosphate in the cytosol. diacylglycerol kinase (n-C14:0) (EC 2.7.1.107), encoded by WP_002383476.1 or HMPREF1337_RS12695 or WP_002383001.1 or WP_002356498.1.
- 1,2-Diacyl-sn-glycerol (ditetradec-7-enoyl, n-C14:1) + ATP → ADP + H+ + 1,2-ditetradec-7-enoyl-sn-glycerol 3-phosphate in the cytosol. diacylglycerol kinase (n-C14:1) (EC 2.7.1.107), encoded by WP_002356498.1 or WP_002383001.1 or HMPREF1337_RS12695 or WP_002383476.1.
- 1,2-Diacyl-sn-glycerol (dihexadecanoyl, n-C16:0) + ATP → ADP + H+ + 1,2-dihexadecanoyl-sn-glycerol 3-phosphate in the cytosol. diacylglycerol kinase (n-C16:0) (EC 2.7.1.107), encoded by HMPREF1337_RS12695 or WP_002383001.1 or WP_002356498.1 or WP_002383476.1.
- 1,2-Diacyl-sn-glycerol (dihexadec-9-enoyl, n-C16:1) + ATP → ADP + H+ + 1,2-dihexadec-9-enoyl-sn-glycerol 3-phosphate in the cytosol. diacylglycerol kinase (n-C16:1) (EC 2.7.1.107), encoded by WP_002383476.1 or WP_002356498.1 or WP_002383001.1 or HMPREF1337_RS12695.
- 1,2-Diacyl-sn-glycerol (dioctadec-11-enoyl, n-C18:1) + ATP → ADP + H+ + 1,2-dioctadec-11-enoyl-sn-glycerol 3-phosphate in the cytosol. diacylglycerol kinase (n-C18:1) (EC 2.7.1.107), encoded by WP_002356498.1 or WP_002383001.1 or HMPREF1337_RS12695 or WP_002383476.1.
- (2-Aminoethyl)phosphonate + CTP + H+ → CMP-2-aminoethylphosphonate + Diphosphate in the cytosol. Ethanolamine-Phosphate Cytidylyltransferase (EC 2.7.7.14), encoded by HMPREF1337_RS09055.
- Glycerol 1,2-cyclic phosphate + H2O ⇌ DL-Glyceryl 1-phosphate in the cytosol. Glycerol 1,2-cyclic phosphate 2-glycerophosphohydrolase, encoded by WP_002382728.1.
- sn-Glycero-3-phosphocholine + H2O → Choline + Glycerol 3-phosphate + H+ in the cytosol. Glycerophosphodiester Phosphodiesterase (Glycerophosphocholine) (EC 3.1.4.2, 3.1.4.46), encoded by (HMPREF1337_RS10215 or WP_002383030.1 or WP_002369211.1 or HMPREF1337_RS12930 or WP_002379601.1 or HMPREF1337_RS19190 or HMPREF1337_RS14880) or WP_002382728.1.
- Choline + NADP+ ⇌ betaine aldehyde + H+ + NADPH in the cytosol. Choline dehydrogenase (NADP), encoded by HMPREF1337_RS10855 or WP_002382342.1 or HMPREF1337_RS18330 or WP_002359028.1 or HMPREF1337_RS15395.
- ATP + Choline → ADP + choline phosphate(1-) + H+ in the cytosol. Choline Kinase (EC 2.7.1.32), encoded by WP_002383342.1 or HMPREF1337_RS15415.
- 1,2-Dianteisopentadecanoyl-sn-glycerol + ATP → ADP + H+ + 1,2-dianteisopentadecanoyl-sn-glycerol 3-phosphate (12-methyl-tetradecanoyl, anteiso-C15) in the cytosol. anteisopentadecanoyl-Diacylglycerol kinase (EC 2.7.1.107), encoded by WP_002383476.1 or WP_002356498.1 or WP_002383001.1 or HMPREF1337_RS12695.
- 1,2-Diisohexadecanoyl-sn-glycerol + ATP → ADP + H+ + 1,2-diisohexadecanoyl-sn-glycerol 3-phosphate (14-methyl-pentadecanoyl, iso-C16) in the cytosol. isohexadecanoyl-Diacylglycerol kinase (EC 2.7.1.107), encoded by WP_002383476.1 or HMPREF1337_RS12695 or WP_002383001.1 or WP_002356498.1.
- 1,2-Diisopentadecanoyl-sn-glycerol + ATP → ADP + H+ + 1,2-diisopentadecanoyl-sn-glycerol 3-phosphate (13-methyl-tetradecanoyl, iso-C15) in the cytosol. isopentadecanoyl-Diacylglycerol kinase (EC 2.7.1.107), encoded by WP_002383476.1 or WP_002356498.1 or WP_002383001.1 or HMPREF1337_RS12695.
- 1,2-Diisotetradecanoyl-sn-glycerol + ATP → ADP + H+ + 1,2-diisotetradecanoyl-sn-glycerol 3-phosphate (12-methyl-tridecanoyl, iso-C14) in the cytosol. isotetradecanoyl-Diacylglycerol kinase (EC 2.7.1.107), encoded by WP_002383001.1 or WP_002356498.1 or HMPREF1337_RS12695 or WP_002383476.1.
- 2-Acyl-Sn-Glycero-3-Phosphocholine ⇌ lysophosphatidylcholine in the cytosol. Lysolecithin 2,3-acylmutase, encoded by WP_002356936.1 or HMPREF1337_RS12755 or HMPREF1337_RS10255 or HMPREF1337_RS07655.
- 1-Acyl-sn-glycero-3-phosphoethanolamine (n-C12:0) + H2O → laurate + sn-Glycero-3-phosphoethanolamine + H+ in the cytosol. Lysophospholipase L1 (2-acylglycerophosphoethanolamine, n-C12:0) (EC 3.1.1.5), encoded by HMPREF1337_RS05970.
- sn-Glycero-3-phosphoethanolamine + H2O → Ethanolamine + Glycerol 3-phosphate + H+ in the cytosol. Glycerophosphodiester phosphodiesterase (Glycerophosphoethanolamine) (EC 3.1.4.46), encoded by (WP_002383030.1 or HMPREF1337_RS10215 or HMPREF1337_RS12930 or WP_002369211.1 or WP_002379601.1 or HMPREF1337_RS14880 or HMPREF1337_RS19190) or WP_002382728.1.
- 1-Acyl-sn-glycero-3-phosphoethanolamine (n-C14:0) + H2O → sn-Glycero-3-phosphoethanolamine + H+ + tetradecanoate (n-C14:0) in the cytosol. Lysophospholipase L1 (2-acylglycerophosphoethanolamine, n-C14:0) (EC 3.1.1.5), encoded by HMPREF1337_RS05970.
- 1-Acyl-sn-glycero-3-phosphoethanolamine (n-C14:1) + H2O → sn-Glycero-3-phosphoethanolamine + H+ + tetradecenoate (n-C14:1) in the cytosol. Lysophospholipase L1 (2-acylglycerophosphoethanolamine, n-C14:1) (EC 3.1.1.5), encoded by HMPREF1337_RS05970.
- 1-Acyl-sn-glycero-3-phosphoethanolamine (n-C16:0) + H2O → sn-Glycero-3-phosphoethanolamine + H+ + Hexadecanoate (n-C16:0) in the cytosol. Lysophospholipase L1 (2-acylglycerophosphoethanolamine, n-C16:0) (EC 3.1.1.5), encoded by HMPREF1337_RS05970.
- 1-Acyl-sn-glycero-3-phosphoethanolamine (n-C16:1) + H2O → sn-Glycero-3-phosphoethanolamine + H+ + Hexadecenoate (n-C16:1) in the cytosol. Lysophospholipase L1 (2-acylglycerophosphoethanolamine, n-C16:1) (EC 3.1.1.5), encoded by HMPREF1337_RS05970.
- 1-Acyl-sn-glycero-3-phosphoethanolamine (n-C18:0) + H2O → sn-Glycero-3-phosphoethanolamine + H+ + octadecanoate (n-C18:0) in the cytosol. Lysophospholipase L1 (2-acylglycerophosphoethanolamine, n-C18:0) (EC 3.1.1.5), encoded by HMPREF1337_RS05970.
- 1-Acyl-sn-glycero-3-phosphoethanolamine (n-C18:1) + H2O → sn-Glycero-3-phosphoethanolamine + H+ + octadecenoate (n-C18:1) in the cytosol. Lysophospholipase L1 (2-acylglycerophosphoethanolamine, n-C18:1) (EC 3.1.1.5), encoded by HMPREF1337_RS05970.
- 1-Acyl-sn-glycero-3-phosphoglycerol (n-C12:0) + H2O → laurate + Glycerophosphoglycerol + H+ in the cytosol. Lysophospholipase L1 (2-acylglycerophosphoglycerol, n-C12:0) (EC 3.1.1.5), encoded by HMPREF1337_RS05970.
- Glycerophosphoglycerol + H2O → Glycerol 3-phosphate + Glycerol + H+ in the cytosol. Glycerophosphodiester phosphodiesterase (Glycerophosphoglycerol) (EC 3.1.4.46), encoded by HMPREF1337_RS10215 or WP_002383030.1 or WP_002369211.1 or WP_002379601.1 or HMPREF1337_RS12930 or HMPREF1337_RS19190 or HMPREF1337_RS14880.
- 1-Acyl-sn-glycero-3-phosphoglycerol (n-C14:0) + H2O → Glycerophosphoglycerol + H+ + tetradecanoate (n-C14:0) in the cytosol. Lysophospholipase L1 (2-acylglycerophosphoglycerol, n-C14:0) (EC 3.1.1.5), encoded by HMPREF1337_RS05970.
- 1-Acyl-sn-glycero-3-phosphoglycerol (n-C14:1) + H2O → Glycerophosphoglycerol + H+ + tetradecenoate (n-C14:1) in the cytosol. Lysophospholipase L1 (2-acylglycerophosphoglycerol, n-C14:1) (EC 3.1.1.5), encoded by HMPREF1337_RS05970.
- 1-Acyl-sn-glycero-3-phosphoglycerol (n-C16:0) + H2O → Glycerophosphoglycerol + H+ + Hexadecanoate (n-C16:0) in the cytosol. Lysophospholipase L1 (2-acylglycerophosphoglycerol, n-C16:0) (EC 3.1.1.5), encoded by HMPREF1337_RS05970.
- 1-Acyl-sn-glycero-3-phosphoglycerol (n-C16:1) + H2O → Glycerophosphoglycerol + H+ + Hexadecenoate (n-C16:1) in the cytosol. Lysophospholipase L1 (2-acylglycerophosphoglycerol, n-C16:1) (EC 3.1.1.5), encoded by HMPREF1337_RS05970.
- 1-Acyl-sn-glycero-3-phosphoglycerol (n-C18:0) + H2O → Glycerophosphoglycerol + H+ + octadecanoate (n-C18:0) in the cytosol. Lysophospholipase L1 (2-acylglycerophosphoglycerol, n-C18:0) (EC 3.1.1.5), encoded by HMPREF1337_RS05970.
- 1-Acyl-sn-glycero-3-phosphoglycerol (n-C18:1) + H2O → Glycerophosphoglycerol + H+ + octadecenoate (n-C18:1) in the cytosol. Lysophospholipase L1 (2-acylglycerophosphoglycerol, n-C18:1) (EC 3.1.1.5), encoded by HMPREF1337_RS05970.
- 2-dodecanoyl-sn-glycerol 3-phosphate + H2O → laurate + Glycerol 3-phosphate + 2 H+ in the cytosol. Lysophospholipase L2 (2-acylglycerophosphotidate, n-C12:0) (EC 3.1.1.5), encoded by HMPREF1337_RS05970.
- 2-tetradecanoyl-sn-glycerol 3-phosphate + H2O → Glycerol 3-phosphate + 2 H+ + tetradecanoate (n-C14:0) in the cytosol. Lysophospholipase L2 (2-acylglycerophosphotidate, n-C14:0) (EC 3.1.1.5), encoded by HMPREF1337_RS05970.
- 2-tetradec-7-enoyl-sn-glycerol 3-phosphate + H2O → Glycerol 3-phosphate + 2 H+ + tetradecenoate (n-C14:1) in the cytosol. Lysophospholipase L2 (2-acylglycerophosphotidate, n-C14:1) (EC 3.1.1.5), encoded by HMPREF1337_RS05970.
- 2-hexadecanoyl-sn-glycerol 3-phosphate + H2O → Glycerol 3-phosphate + 2 H+ + Hexadecanoate (n-C16:0) in the cytosol. Lysophospholipase L2 (2-acylglycerophosphotidate, n-C16:0) (EC 3.1.1.5), encoded by HMPREF1337_RS05970.
- 2-hexadec-9-enoyl-sn-glycerol 3-phosphate + H2O → Glycerol 3-phosphate + 2 H+ + Hexadecenoate (n-C16:1) in the cytosol. Lysophospholipase L2 (2-acylglycerophosphotidate, n-C16:1) (EC 3.1.1.5), encoded by HMPREF1337_RS05970.
- 2-octadecanoyl-sn-glycerol 3-phosphate + H2O → Glycerol 3-phosphate + 2 H+ + octadecanoate (n-C18:0) in the cytosol. Lysophospholipase L2 (2-acylglycerophosphotidate, n-C18:0) (EC 3.1.1.5), encoded by HMPREF1337_RS05970.
- 2-octadec-11-enoyl-sn-glycerol 3-phosphate + H2O → Glycerol 3-phosphate + 2 H+ + octadecenoate (n-C18:1) in the cytosol. Lysophospholipase L2 (2-acylglycerophosphotidate, n-C18:1) (EC 3.1.1.5), encoded by HMPREF1337_RS05970.
- 2-Acyl-sn-glycero-3-phosphoethanolamine (n-C12:0) + H2O → laurate + sn-Glycero-3-phosphoethanolamine + H+ in the cytosol. Lysophospholipase L2 (2-acylglycerophosphoethanolamine, n-C12:0) (EC 3.1.1.5), encoded by HMPREF1337_RS05970.
- 2-Acyl-sn-glycero-3-phosphoethanolamine (n-C14:0) + H2O → sn-Glycero-3-phosphoethanolamine + H+ + tetradecanoate (n-C14:0) in the cytosol. Lysophospholipase L2 (2-acylglycerophosphoethanolamine, n-C14:0) (EC 3.1.1.5), encoded by HMPREF1337_RS05970.
- 2-Acyl-sn-glycero-3-phosphoethanolamine (n-C14:1) + H2O → sn-Glycero-3-phosphoethanolamine + H+ + tetradecenoate (n-C14:1) in the cytosol. Lysophospholipase L2 (2-acylglycerophosphoethanolamine, n-C14:1) (EC 3.1.1.5), encoded by HMPREF1337_RS05970.
- 2-Acyl-sn-glycero-3-phosphoethanolamine (n-C16:0) + H2O → sn-Glycero-3-phosphoethanolamine + H+ + Hexadecanoate (n-C16:0) in the cytosol. Lysophospholipase L2 (2-acylglycerophosphoethanolamine, n-C16:0) (EC 3.1.1.5), encoded by HMPREF1337_RS05970.
- 2-Acyl-sn-glycero-3-phosphoethanolamine (n-C16:1) + H2O → sn-Glycero-3-phosphoethanolamine + H+ + Hexadecenoate (n-C16:1) in the cytosol. Lysophospholipase L2 (2-acylglycerophosphoethanolamine, n-C16:1) (EC 3.1.1.5), encoded by HMPREF1337_RS05970.
- 2-Acyl-sn-glycero-3-phosphoethanolamine (n-C18:0) + H2O → sn-Glycero-3-phosphoethanolamine + H+ + octadecanoate (n-C18:0) in the cytosol. Lysophospholipase L2 (2-acylglycerophosphoethanolamine, n-C18:0) (EC 3.1.1.5), encoded by HMPREF1337_RS05970.
- 2-Acyl-sn-glycero-3-phosphoethanolamine (n-C18:1) + H2O → sn-Glycero-3-phosphoethanolamine + H+ + octadecenoate (n-C18:1) in the cytosol. Lysophospholipase L2 (2-acylglycerophosphoethanolamine, n-C18:1) (EC 3.1.1.5), encoded by HMPREF1337_RS05970.
- 2-Acyl-sn-glycero-3-phosphoglycerol (n-C12:0) + H2O → laurate + Glycerophosphoglycerol + H+ in the cytosol. Lysophospholipase L2 (2-acylglycerophosphoglycerol, n-C12:0) (EC 3.1.1.5), encoded by HMPREF1337_RS05970.
- 2-Acyl-sn-glycero-3-phosphoglycerol (n-C14:0) + H2O → Glycerophosphoglycerol + H+ + tetradecanoate (n-C14:0) in the cytosol. Lysophospholipase L2 (2-acylglycerophosphoglycerol, n-C14:0) (EC 3.1.1.5), encoded by HMPREF1337_RS05970.
- 2-Acyl-sn-glycero-3-phosphoglycerol (n-C14:1) + H2O → Glycerophosphoglycerol + H+ + tetradecenoate (n-C14:1) in the cytosol. Lysophospholipase L2 (2-acylglycerophosphoglycerol, n-C14:1) (EC 3.1.1.5), encoded by HMPREF1337_RS05970.
- 2-Acyl-sn-glycero-3-phosphoglycerol (n-C16:0) + H2O → Glycerophosphoglycerol + H+ + Hexadecanoate (n-C16:0) in the cytosol. Lysophospholipase L2 (2-acylglycerophosphoglycerol, n-C16:0) (EC 3.1.1.5), encoded by HMPREF1337_RS05970.
- 2-Acyl-sn-glycero-3-phosphoglycerol (n-C16:1) + H2O → Glycerophosphoglycerol + H+ + Hexadecenoate (n-C16:1) in the cytosol. Lysophospholipase L2 (2-acylglycerophosphoglycerol, n-C16:1) (EC 3.1.1.5), encoded by HMPREF1337_RS05970.
- 2-Acyl-sn-glycero-3-phosphoglycerol (n-C18:0) + H2O → Glycerophosphoglycerol + H+ + octadecanoate (n-C18:0) in the cytosol. Lysophospholipase L2 (2-acylglycerophosphoglycerol, n-C18:0) (EC 3.1.1.5), encoded by HMPREF1337_RS05970.
- 2-Acyl-sn-glycero-3-phosphoglycerol (n-C18:1) + H2O → Glycerophosphoglycerol + H+ + octadecenoate (n-C18:1) in the cytosol. Lysophospholipase L2 (2-acylglycerophosphoglycerol, n-C18:1) (EC 3.1.1.5), encoded by HMPREF1337_RS05970.
- N-methylethanolaminium phosphate(1-) + CTP + H+ ⇌ CDP-N-methylethanolamine + Diphosphate in the cytosol. CTP:N-methylethanolamine-phosphate cytidylyltransferase, encoded by WP_002379609.1 or WP_002380521.1 or HMPREF1337_RS10170.
- CTP + O-phosphonatoethanaminium(1-) + H+ → CDP-ethanolamine(1-) + Diphosphate in the cytosol. Phosphoethanolamine Cytidyltransferase (EC 2.7.7.14), encoded by HMPREF1337_RS09055.
- 1-alkyl 2-acylglycerol + CDP-ethanolamine(1-) + H+ → 1-alkyl 2-acylglycerol 3-phosphoethanolamine + CMP + H2O in the cytosol. Alkyl Acylglycerol Phosphoethanolamine Transferase, encoded by WP_002368238.1 or HMPREF1337_RS17360.

Subsystem: Glycerophospholipid metabolism